Phosphonate and phosphinate metabolism in Allochromatium vinosum (strain ATCC 17899 / DSM 180 / NBRC 103801 / D)
Subsystem of Path2Models BMID000000140973, a genome-scale metabolic model of Allochromatium vinosum (strain ATCC 17899 / DSM 180 / NBRC 103801 / D). It holds 1 reaction and 1 gene.
The model assigns no subsystems; reactions are grouped by the KEGG pathway of their KEGG reaction, so a group may be only a fragment of its pathway. Arrows are two-way because the pipeline did not curate directions.

- H2O + hydrogen phosphonatoacetate(2-) <-> H(+) + acetate + phosphate in the intracellular. Phosphonoacetate phosphonohydrolase (EC 3.11.1.2), encoded by Alvin_1012.